One subsystem of Halo_GEM_v2 (Halo-GEM), a genome-scale metabolic model of an organism that the file does not name: 161 reactions and 159 genes (part 2 of 2).

- ATP [cytosol] + Phosphatidylglycerol (dioctadecanoyl, n-C18:0) [cytosol] + H2O [cytosol] -> ADP [cytosol] + Phosphatidylglycerol (dioctadecanoyl, n-C18:0) [periplasm] + Phosphate [cytosol] + H+ [cytosol]. Phosphatidylglycerol transport via ABC system (n-C18:0, periplasm), encoded by TD01GL002283. MetaNetX MNXR102521.
- Indole [cytosol] + H+ [cytosol] -> Indole [periplasm] + H+ [periplasm]. Indole transport via proton symport, irreversible (periplasm), encoded by TD01GL001036 and TD01GL001037 and TD01GL001039. Rhea 29227, 29228; MetaNetX MNXR100835.
- ATP [cytosol] + H2O [cytosol] + Protoheme [cytosol] -> ADP [cytosol] + Phosphate [cytosol] + Protoheme [periplasm] + H+ [cytosol]. Protoheme transport via ABC system (periplasm) (EC 3.6.3.41), encoded by TD01GL000749 and TD01GL000750 and TD01GL000751 and TD01GL000752 and TD01GL000753. Rhea 19261, 19262; MetaNetX MNXR102624.
- Myo-Inositol [periplasm] + Sodium [periplasm] -> Myo-Inositol [cytosol] + Sodium [cytosol]. Na+/myo-inositol symporter (periplasm), encoded by TD01GL003316. MetaNetX MNXR100840.
- D-Lactate [periplasm] + H+ [periplasm] <-> D-Lactate [cytosol] + H+ [cytosol]. D-lactate transport via proton symport (periplasm), encoded by TD01GL003029. MetaNetX MNXR97838.
- L-Lactate [periplasm] + H+ [periplasm] <-> L-Lactate [cytosol] + H+ [cytosol]. L-lactate reversible transport via proton symport (periplasm), encoded by TD01GL003029. Rhea 29415, 29416; MetaNetX MNXR101277.
- Maltose [periplasm] + ATP [cytosol] + H2O [cytosol] -> ADP [cytosol] + Maltose [cytosol] + Phosphate [cytosol] + H+ [cytosol]. Maltose transport via ABC system (periplasm) (EC 3.6.3.19), encoded by TD01GL001029 and TD01GL001434 and TD01GL001435 and TD01GL001436. Rhea 22132, 22133; MetaNetX MNXR101362.
- ATP [cytosol] + H2O [cytosol] + Maltohexaose [periplasm] -> ADP [cytosol] + Phosphate [cytosol] + Maltohexaose [cytosol] + H+ [cytosol]. Maltohexaose transport via ABC system (periplasm), encoded by TD01GL001029 and TD01GL001434 and TD01GL001435 and TD01GL001436. MetaNetX MNXR101353.
- ATP [cytosol] + H2O [cytosol] + Maltotriose [periplasm] -> ADP [cytosol] + Phosphate [cytosol] + Maltotriose [cytosol] + H+ [cytosol]. Maltotriose transport via ABC system (periplasm) (EC 3.6.3.-), encoded by TD01GL001029 and TD01GL001434 and TD01GL001435 and TD01GL001436. MetaNetX MNXR101358.
- ATP [cytosol] + Maltotetraose [periplasm] + H2O [cytosol] -> ADP [cytosol] + Maltotetraose [cytosol] + Phosphate [cytosol] + H+ [cytosol]. Maltotetraose transport via ABC system (periplasm) (EC 3.6.3.-), encoded by TD01GL001029 and TD01GL001434 and TD01GL001435 and TD01GL001436. MetaNetX MNXR101360.
- ATP [cytosol] + H2O [cytosol] + Maltopentaose [periplasm] -> ADP [cytosol] + Phosphate [cytosol] + Maltopentaose [cytosol] + H+ [cytosol]. Maltopentaose transport via ABC system (periplasm), encoded by TD01GL001029 and TD01GL001434 and TD01GL001435 and TD01GL001436. MetaNetX MNXR101355.
- 1,4-alpha-D-glucan [periplasm] + ATP [cytosol] + H2O [cytosol] -> 1,4-alpha-D-glucan [cytosol] + ADP [cytosol] + Phosphate [cytosol] + H+ [cytosol]. 1,4-alpha-D-glucan transport via ABC system (periplasm), encoded by TD01GL001029 and TD01GL001434 and TD01GL001435 and TD01GL001436. MetaNetX MNXR94693.
- ATP [cytosol] + H2O [cytosol] + D-Methionine [periplasm] -> ADP [cytosol] + Phosphate [cytosol] + D-Methionine [cytosol] + H+ [cytosol]. D-methionine transport via ABC system (periplasm), encoded by TD01GL001661 and TD01GL001662 and TD01GL001663. Rhea 29767, 29768; MetaNetX MNXR101472.
- ATP [cytosol] + H2O [cytosol] + Crotonobetaine [periplasm] -> ADP [cytosol] + Phosphate [cytosol] + Crotonobetaine [cytosol] + H+ [cytosol]. Crotonobetaine transport via ABC system (periplasm), encoded by TD01GL002433 and TD01GL002888 and TD01GL002889. MetaNetX MNXR96938.
- ATP [cytosol] + H2O [cytosol] + L-Proline [periplasm] -> ADP [cytosol] + Phosphate [cytosol] + H+ [cytosol] + L-Proline [cytosol]. L-proline transport via ABC system (periplasm), encoded by TD01GL002433 and TD01GL002888 and TD01GL002889. Rhea 29815, 29816; MetaNetX MNXR103210.
- H+ [periplasm] + L-Proline [periplasm] <-> H+ [cytosol] + L-Proline [cytosol]. L-proline reversible transport via proton symport (periplasm), encoded by TD01GL000618. Rhea 28963, 28964; MetaNetX MNXR103211.
- ATP [cytosol] + L-Carnitine [periplasm] + H2O [cytosol] -> ADP [cytosol] + L-Carnitine [cytosol] + Phosphate [cytosol] + H+ [cytosol]. L-carnitine transport via ABC system (periplasm), encoded by TD01GL002433 and TD01GL002888 and TD01GL002889. Rhea 38719, 38720; MetaNetX MNXR96905.
- ATP [cytosol] + H2O [cytosol] + D-Carnitine [periplasm] -> ADP [cytosol] + Phosphate [cytosol] + D-Carnitine [cytosol] + H+ [cytosol]. D-carnitine transport via ABC system (periplasm), encoded by TD01GL002433 and TD01GL002888 and TD01GL002889. MetaNetX MNXR96902.
- Sodium [periplasm] + L-Proline [periplasm] -> Sodium [cytosol] + L-Proline [cytosol]. Na+/Proline-L symporter (periplasm), encoded by TD01GL001348 or TD01GL001350. Rhea 28967, 28968; MetaNetX MNXR103197.
- Sodium [periplasm] + Propionate (n-C3:0) [periplasm] -> Sodium [cytosol] + Propionate (n-C3:0) [cytosol]. Na+/Propionate symporter (periplasm), encoded by TD01GL001348. MetaNetX MNXR103093.
- ATP [cytosol] + H2O [cytosol] + Putrescine [periplasm] -> ADP [cytosol] + Phosphate [cytosol] + H+ [cytosol] + Putrescine [cytosol]. Putrescine transport via ABC system (periplasm) (EC 3.6.3.31), encoded by TD01GL001195 and TD01GL001196 and TD01GL001197 and TD01GL001198. Rhea 29995, 29996; MetaNetX MNXR103338.
- ATP [cytosol] + H2O [cytosol] + D-Ribose [periplasm] -> ADP [cytosol] + Phosphate [cytosol] + D-Ribose [cytosol] + H+ [cytosol]. D-ribose transport via ABC system (periplasm) (EC 3.6.3.17), encoded by (TD01GL001010 and TD01GL003417 and TD01GL003418 and b3748_missing) or (TD01GL003417 and TD01GL003418 and b4227_missing). Rhea 29903, 29904; MetaNetX MNXR104034.
- D-Galactose [periplasm] + ATP [cytosol] + H2O [cytosol] -> ADP [cytosol] + D-Galactose [cytosol] + Phosphate [cytosol] + H+ [cytosol]. D-galactose transport via ABC system (periplasm) (EC 3.6.3.17), encoded by TD01GL003417 and TD01GL003418 and b4227_missing. MetaNetX MNXR100023.
- ATP [cytosol] + H2O [cytosol] + L-Glutamine [periplasm] -> ADP [cytosol] + Phosphate [cytosol] + L-Glutamine [cytosol] + H+ [cytosol]. L-glutamine transport via ABC system (periplasm) (EC 3.6.3.21), encoded by TD01GL000772 and TD01GL000773 and TD01GL000774. Rhea 29895, 29896; MetaNetX MNXR100258.
- Urate [periplasm] + H+ [periplasm] -> Urate [cytosol] + H+ [cytosol]. Uric acid transporter, encoded by TD01GL001371.
- H+ [periplasm] + Xanthine [periplasm] -> H+ [cytosol] + Xanthine [cytosol]. Xanthine transport in via proton symport (periplasm), encoded by TD01GL001371. Rhea 29663, 29664; MetaNetX MNXR105227.
- ATP [cytosol] + H2O [cytosol] + Sn-Glycero-3-phosphoethanolamine [periplasm] -> ADP [cytosol] + Phosphate [cytosol] + Sn-Glycero-3-phosphoethanolamine [cytosol] + H+ [cytosol]. Sn-glycerol-3-phosphoethanolamine transport via ABC system (periplasm), encoded by TD01GL000259 and TD01GL000260 and TD01GL000261 and TD01GL000262. MetaNetX MNXR99883.
- ATP [cytosol] + H2O [cytosol] + Glycerol 2-phosphate [periplasm] -> ADP [cytosol] + Phosphate [cytosol] + Glycerol 2-phosphate [cytosol] + H+ [cytosol]. Sn-Glycerol 2-phosphate transport via ABC system (periplasm), encoded by TD01GL000259 and TD01GL000260 and TD01GL000261 and TD01GL000262. Rhea 34759, 34760; MetaNetX MNXR100318.
- ATP [cytosol] + H2O [cytosol] + Sn-Glycero-3-phosphocholine [periplasm] -> ADP [cytosol] + Phosphate [cytosol] + Sn-Glycero-3-phosphocholine [cytosol] + H+ [cytosol]. Sn-glycerol-3-phosphocholine transport via ABC system (periplasm), encoded by TD01GL000259 and TD01GL000260 and TD01GL000261 and TD01GL000262. MetaNetX MNXR99873.
- ATP [cytosol] + H2O [cytosol] + Glycerophosphoserine [periplasm] -> ADP [cytosol] + Phosphate [cytosol] + Glycerophosphoserine [cytosol] + H+ [cytosol]. Sn-glycerol-3-phosphoserine transport via ABC system (periplasm), encoded by TD01GL000259 and TD01GL000260 and TD01GL000261 and TD01GL000262. MetaNetX MNXR99892.
- ATP [cytosol] + H2O [cytosol] + Glycerol 3-phosphate [periplasm] -> ADP [cytosol] + Phosphate [cytosol] + Glycerol 3-phosphate [cytosol] + H+ [cytosol]. Sn-Glycerol 3-phosphate transport via ABC system (periplasm) (EC 3.6.3.20), encoded by TD01GL000259 and TD01GL000260 and TD01GL000261 and TD01GL000262. Rhea 21668, 21669; MetaNetX MNXR100320.
- ATP [cytosol] + H2O [cytosol] + Glycerophosphoglycerol [periplasm] -> ADP [cytosol] + Phosphate [cytosol] + Glycerophosphoglycerol [cytosol] + H+ [cytosol]. Sn-glycerol-3-phosphoglycerol transport via ABC system (periplasm), encoded by TD01GL000259 and TD01GL000260 and TD01GL000261 and TD01GL000262. MetaNetX MNXR99885.
- ATP [cytosol] + H2O [cytosol] + Sn-Glycero-3-phospho-1-inositol [periplasm] -> ADP [cytosol] + Phosphate [cytosol] + Sn-Glycero-3-phospho-1-inositol [cytosol] + H+ [cytosol]. Sn-glycerol-3-phosphoethanolamine transport via ABC system (periplasm), encoded by TD01GL000259 and TD01GL000260 and TD01GL000261 and TD01GL000262. MetaNetX MNXR99887.
- L-Homoserine [cytosol] + H+ [periplasm] -> L-Homoserine [periplasm] + H+ [cytosol]. L-homoserineserine efflux via proton symport, encoded by TD01GL003396 or TD01GL002962. Rhea 29003, 29004; MetaNetX MNXR100676.
- O-Acetyl-L-serine [cytosol] -> O-Acetyl-L-serine [periplasm]. O-Acetyl-L-serine export via facilitated transport, encoded by TD01GL003150 or TD01GL003009. Rhea 29659, 29660; MetaNetX MNXR95416.
- H+ [periplasm] + Uracil [periplasm] -> H+ [cytosol] + Uracil [cytosol]. Uracil transport in via proton symport (periplasm), encoded by TD01GL001670. Rhea 29239, 29240; MetaNetX MNXR105148.
- ATP [cytosol] + H2O [cytosol] + D-Alanyl-D-alanine [periplasm] -> ADP [cytosol] + Phosphate [cytosol] + D-Alanyl-D-alanine [cytosol] + H+ [cytosol]. D-alanyl-D-alanine (DalaDala) transport via ABC system (periplasm), encoded by TD01GL000480 and TD01GL001547 and TD01GL001548 and TD01GL001549 and TD01GL001551. MetaNetX MNXR95677.
- ATP [cytosol] + H2O [cytosol] + Cys Gly [periplasm] -> ADP [cytosol] + Phosphate [cytosol] + Cys Gly [cytosol] + H+ [cytosol]. L-Cysteinylglycine (Cys-Gly) transport via ABC system (periplasm), encoded by TD01GL000480 and TD01GL001547 and TD01GL001548 and TD01GL001549 and TD01GL001551. MetaNetX MNXR96656.
- ATP [cytosol] + H2O [cytosol] + L-Prolinylglycine [periplasm] -> ADP [cytosol] + Phosphate [cytosol] + L-Prolinylglycine [cytosol] + H+ [cytosol]. L-Prolinylglycine (Pro-Gly) transport via ABC system (periplasm), encoded by TD01GL000480 and TD01GL001547 and TD01GL001548 and TD01GL001549 and TD01GL001551. MetaNetX MNXR103190.
- Protein disulfide isomerase II (oxidized) [periplasm] + Fused thiol:disulfide interchange protein (reduced) [cytosol] -> Protein disulfide isomerase II (reduced) [periplasm] + Fused thiol:disulfide interchange protein (oxidized) [cytosol]. Thiol:disulfide reductase (DsbC), encoded by TD01GL000468 and TD01GL002041. MetaNetX MNXR104764.
- Fused thiol:disulfide interchange protein (reduced) [cytosol] + Periplasmic disulfide isomerase/thiol-disulphide oxidase (oxidized) [periplasm] -> Fused thiol:disulfide interchange protein (oxidized) [cytosol] + Periplasmic disulfide isomerase/thiol-disulphide oxidase (reduced) [periplasm]. Thiol:disulfide reductase (DsbG), encoded by TD01GL002041 and TD01GL002578. MetaNetX MNXR104765.
- Glycine [periplasm] + Sodium [periplasm] -> Glycine [cytosol] + Sodium [cytosol]. Glycine transport in via sodium symport (periplasm), encoded by TD01GL002673. MetaNetX MNXR100351.
- L-Alanine [periplasm] + Sodium [periplasm] -> L-Alanine [cytosol] + Sodium [cytosol]. L-alanine transport in via sodium symport (periplasm), encoded by TD01GL002673. Rhea 29283, 29284; MetaNetX MNXR95692.
- (2R,4S)-2-methyl-2,3,3,4-tetrahydroxytetrahydrofuran [cytosol] -> (2R,4S)-2-methyl-2,3,3,4-tetrahydroxytetrahydrofuran [periplasm]. Quorum signal AI-2 exporter, encoded by TD01GL001242.
- Fluoride [cytosol] -> Fluoride [periplasm]. F- efflux transport, encoded by TD01GL002943.
- Cholate c [cytosol] + H+ [periplasm] -> Cholate c [periplasm] + H+ [cytosol]. Cholate transport via proton antiport, encoded by TD01GL001284.
- 4-aminobenzoyl-glutamate [periplasm] + H+ [periplasm] <-> 4-aminobenzoyl-glutamate [cytosol] + H+ [cytosol]. P-aminobenzoyl glutamate:H+ symporter, encoded by TD01GL002902.
- Poly-?-1,6-N-acetyl-D-glucosamine [cytosol] -> Poly-?-1,6-N-acetyl-D-glucosamine [periplasm]. Transport of poly-?-1,6-N-acetyl-D-glucosamine (poly-?-1,6-N-acetyl-D-glucosamine synthase), encoded by TD01GL001853 and b1021_missing.
- Inosine [cytosol] + H+ [periplasm] -> Inosine [periplasm] + H+ [cytosol]. Inosine transport out via proton antiport (perisplasm), encoded by TD01GL000366.
- Guanosine [cytosol] + H+ [periplasm] -> Guanosine [periplasm] + H+ [cytosol]. Guanosine transport out via proton antiport (periplasm), encoded by TD01GL000366.
- FMN [cytosol] -> FMN [periplasm]. FMN transporter, periplasm, encoded by TD01GL001838.
- FAD [cytosol] -> FAD [periplasm]. FAD transporter, periplasm, encoded by TD01GL001838.
- 4-Hydroxybenzoate [cytosol] + H+ [periplasm] -> 4-Hydroxybenzoate [periplasm] + H+ [cytosol]. 4-hydroxybenzoate transport out via antiporter, encoded by TD01GL003719 and b3240_missing.
- ATP [cytosol] + H2O [cytosol] + Methylphosphonic acid [periplasm] -> ADP [cytosol] + Phosphate [cytosol] + H+ [cytosol] + Methylphosphonic acid [cytosol]. Methylpshophonic acid abc transporter, encoded by TD01GL000309 and TD01GL000310 and b4104_missing.
- Pseudouridine [periplasm] -> Pseudouridine [cytosol]. Pseudouridine transport via permease, encoded by TD01GL000927.
- Cu+ [cytosol] -> Cu+ [periplasm]. Copper transport out via permease (no H+), encoded by TD01GL003712 or TD01GL003621 or TD01GL001208.
- Fumarate [periplasm] <-> Fumarate [cytosol]. Fumarate transport via diffusion in (periplasm), encoded by TD01GL002946.
- CO2 [periplasm] <-> CO2 [cytosol]. CO2 transporter via diffusion (periplasm), no gene assigned. MetaNetX MNXR96810.
- D-Alanine [periplasm] + H+ [periplasm] -> D-Alanine [cytosol] + H+ [cytosol]. D-alanine transport in via proton symport (periplasm), encoded by TD01GL000618. Rhea 28903, 28904; MetaNetX MNXR97135.
- ATP [cytosol] + H2O [cytosol] + L-Lysine [periplasm] -> ADP [cytosol] + Phosphate [cytosol] + L-Lysine [cytosol] + H+ [cytosol]. L-lysine transport via ABC system (periplasm) (EC 3.6.3.21), encoded by TD01GL001622 and TD01GL002680 and TD01GL002681 and TD01GL002682. Rhea 29887, 29888; MetaNetX MNXR101265.
- L-Lysine [cytosol] + H+ [periplasm] -> L-Lysine [periplasm] + H+ [cytosol]. L-lysine transport out via proton antiport (cytoplasm to periplasm), encoded by TD01GL002978 or TD01GL000853. MetaNetX MNXR101267.
- L-Arginine [periplasm] + ATP [cytosol] + H2O [cytosol] -> ADP [cytosol] + L-Arginine [cytosol] + Phosphate [cytosol] + H+ [cytosol]. L-arginine transport via ABC system (periplasm) (EC 3.6.3.21), encoded by TD01GL001622 and TD01GL002680 and TD01GL002681 and TD01GL002682. Rhea 29879, 29880; MetaNetX MNXR95952.
- L-Arginine [cytosol] + H+ [periplasm] -> L-Arginine [periplasm] + H+ [cytosol]. L-arginine transport out via proton antiport (cytoplasm to periplasm), encoded by TD01GL000853. MetaNetX MNXR95954.
- Succinate [cytosol] + L-tartrate [periplasm] <-> Succinate [periplasm] + L-tartrate [cytosol]. Tartrate/succinate antiporter (periplasm), encoded by TD01GL002099 or TD01GL000944. Rhea 29259, 29260; MetaNetX MNXR104723.
- Succinate [periplasm] <-> Succinate [cytosol]. Succinate transport via diffusion in (periplasm), encoded by TD01GL002946.
- ATP [cytosol] + H2O [cytosol] + L-Valine [periplasm] -> ADP [cytosol] + Phosphate [cytosol] + H+ [cytosol] + L-Valine [cytosol]. L-valine transport via ABC system (periplasm), encoded by TD01GL000164 and TD01GL000166 and TD01GL000167 and TD01GL002196 and TD01GL002200. Rhea 29803, 29804; MetaNetX MNXR105187.
- H+ [periplasm] + L-Valine [cytosol] -> H+ [cytosol] + L-Valine [periplasm]. L-valine transport out via proton antiport (periplasm), encoded by TD01GL002833 and b2683_missing.
- ATP [cytosol] + H2O [cytosol] + L-Leucine [periplasm] -> ADP [cytosol] + Phosphate [cytosol] + L-Leucine [cytosol] + H+ [cytosol]. L-leucine transport via ABC system (periplasm), encoded by TD01GL000164 and TD01GL000166 and TD01GL000167 and TD01GL002196 and TD01GL002200. Rhea 29807, 29808; MetaNetX MNXR101054.
- L-Leucine [cytosol] + H+ [periplasm] -> L-Leucine [periplasm] + H+ [cytosol]. L-leucine transport out via proton antiport (periplasm), encoded by TD01GL001517.
- ATP [cytosol] + H2O [cytosol] + L-Threonine [periplasm] -> ADP [cytosol] + Phosphate [cytosol] + H+ [cytosol] + L-Threonine [cytosol]. L-threonine transport via ABC system (periplasm), encoded by TD01GL000164 and TD01GL000166 and TD01GL000167 and TD01GL002196 and TD01GL002200. MetaNetX MNXR104849.
- H+ [periplasm] + L-Threonine [cytosol] -> H+ [cytosol] + L-Threonine [periplasm]. L-threonine efflux transport via proton antiport (periplasm), encoded by TD01GL003396 or TD01GL002962. Rhea 28995, 28996; MetaNetX MNXR104851.
- Sodium [periplasm] + L-Threonine [periplasm] -> Sodium [cytosol] + L-Threonine [cytosol]. L-threonine  via sodium symport (periplasm), encoded by TD01GL002831. MetaNetX MNXR104842.
- Sodium [periplasm] + L-Serine [periplasm] -> Sodium [cytosol] + L-Serine [cytosol]. L-serine via sodium symport (periplasm), encoded by TD01GL002831. Rhea 29575, 29576; MetaNetX MNXR104346.
- L-Serine [cytosol] -> L-Serine [periplasm]. L-serine export via facilitated transport, encoded by TD01GL003009.
- ATP [cytosol] + H2O [cytosol] + L-Cysteine [periplasm] -> ADP [cytosol] + Phosphate [cytosol] + L-Cysteine [cytosol] + H+ [cytosol]. L-cysteine uptake via ABC system (periplasm) (EC 3.6.3.21), encoded by TD01GL003254 and TD01GL003255 and TD01GL003256. Rhea 29783, 29784; MetaNetX MNXR97025.
- ATP [cytosol] + H2O [cytosol] + L-Cysteine [cytosol] -> ADP [cytosol] + Phosphate [cytosol] + L-Cysteine [periplasm] + H+ [cytosol]. L-cysteine export via ABC system (cytoplasm to periplasm) (EC 3.6.3.21), encoded by TD01GL001705 and TD01GL001706. Rhea 29783, 29784; MetaNetX MNXR97026.
- L-Cysteine [cytosol] -> L-Cysteine [periplasm]. L-cysteine export via facilitated transport, encoded by TD01GL003150 or TD01GL003009. Rhea 29655, 29656; MetaNetX MNXR97029.
- ATP [cytosol] + Glycine betaine [periplasm] + H2O [cytosol] -> ADP [cytosol] + Glycine betaine [cytosol] + Phosphate [cytosol] + H+ [cytosol]. Glycine betaine transport via ABC system (periplasm), encoded by (TD01GL001747 and TD01GL001748 and TD01GL001749 and TD01GL001750) or (TD01GL002433 and TD01GL002888 and TD01GL002889). Rhea 32783, 32784; MetaNetX MNXR100314.
- Glycine betaine [cytosol] + H+ [periplasm] -> Glycine betaine [periplasm] + H+ [cytosol]. Glycine betaine transport via proton antiport (periplasm), encoded by TD01GL003139.
- ATP [cytosol] + Choline [periplasm] + H2O [cytosol] -> ADP [cytosol] + Choline [cytosol] + Phosphate [cytosol] + H+ [cytosol]. Choline transport via ABC system (periplasm), encoded by TD01GL001747 and TD01GL001748 and TD01GL001749 and TD01GL001750. Rhea 38715, 38716; MetaNetX MNXR96691.
- Choline [cytosol] + H+ [periplasm] -> Choline [periplasm] + H+ [cytosol]. Choline transport via proton antiport (periplasm), encoded by TD01GL003139.
- Choline [periplasm] + H+ [periplasm] -> Choline [cytosol] + H+ [cytosol]. Choline transport via proton symport (periplasm), encoded by TD01GL002992 or TD01GL003620 or TD01GL000868 or TD01GL002891 or TD01GL003133 or TD01GL002431 or TD01GL003616 or TD01GL000417. Rhea 28843, 28844; MetaNetX MNXR96692.
- ATP [cytosol] + H2O [cytosol] + Reduced glutathione [cytosol] -> ADP [cytosol] + Phosphate [cytosol] + Reduced glutathione [periplasm] + H+ [cytosol]. Glutathione export via ABC system (cytoplasm to periplasm), encoded by TD01GL001705 and TD01GL001706. Rhea 29787, 29788; MetaNetX MNXR100447.
- ATP [cytosol] + H2O [cytosol] + Reduced glutathione [periplasm] -> ADP [cytosol] + Phosphate [cytosol] + Reduced glutathione [cytosol] + H+ [cytosol]. Reduced glutathione via ABC system (periplasm), encoded by TD01GL000479 and TD01GL000686 and TD01GL000688 and TD01GL000690. Rhea 29787, 29788; MetaNetX MNXR100448.
- ATP [cytosol] + H2O [cytosol] + L-Methionine [periplasm] -> ADP [cytosol] + Phosphate [cytosol] + L-Methionine [cytosol] + H+ [cytosol]. L-methionine transport via ABC system (periplasm), encoded by TD01GL001661 and TD01GL001662 and TD01GL001663. Rhea 29779, 29780; MetaNetX MNXR101489.
- L-Methionine [cytosol] + H+ [periplasm] -> L-Methionine [periplasm] + H+ [cytosol]. L-methionine tranport out via proton antiport (periplasm), encoded by TD01GL001517.

Subsystem: Transport, Inner Membrane